Pyrimidine metabolism in Gardnerella vaginalis
Subsystem of 2702.477 (emmamglass/Gardnerella-Interactions), a genome-scale metabolic model of Gardnerella vaginalis. It holds 21 reactions and 15 genes.
The model file names no subsystems; reactions are grouped by the subsystem or pathway that their identifiers have in BiGG, VMH, KEGG or MetaCyc, so a group may be only a fragment of its pathway.
Identifiers like xpo:XPG1_2741 are KEGG genes, often of other species, which seem to stand in for this genome's matching genes.

1. Cytidine-5'-Monophosphate Phosphoribohydrolase (rxn15049_c), EC 3.2.2.10
   CMP + H2O <-> Cytosine + alpha-D-Ribose 5-phosphate  (cytosol)
   Genes: xpo:XPG1_2741

2. Dutp Pyrophosphatase (rxn32257_c), EC 3.6.1.19, 3.6.1.23
   dUTP + H2O -> dUMP + PPi + 2 H+  (cytosol)
   Genes: gvg:HMPREF0421_20398 or cst:CLOST_0588

3. Atp:Dump Phosphotransferase (rxn01517_c), EC 2.7.4.4, 2.7.4.9
   ATP + H+ + dUMP <-> dUDP + ADP  (cytosol)

4. 2'-Deoxyuridine 5'-diphosphate:oxidized-thioredoxin (rxn30431_c), EC 1.17.4.1
   UDP + trdrd <-> dUDP + H2O + trdox  (cytosol)
   Genes: gvg:HMPREF0421_21333 or gva:HMPREF0424_0177

5. Thioredoxin Reductase (Nadph) (rxn32758_c), EC 1.6.4.5, 1.8.1.9
   trdox + NADPH + H+ <-> trdrd + NADP  (cytosol)
   Genes: tsm:ASU32_13775 or cmr:Cycma_1744 or gvg:HMPREF0421_20118

6. 2'-Deoxycytidine diphosphate:oxidized-thioredoxin 2'-oxidoreductase (rxn30430_c), EC 1.17.4.1
   CDP + trdrd <-> dCDP + H2O + trdox  (cytosol)
   Genes: gvg:HMPREF0421_21333 or gva:HMPREF0424_0177

7. Cytidylate Kinase (rxn28376_c), EC 2.7.4.14, 2.7.4.25
   dCMP + ATP + H+ <-> ADP + dCDP  (cytosol)
   Genes: celh:GXP71_06300

8. Atp:Dcdp Phosphotransferase (rxn01673_c), EC 2.7.4.6
   ATP + dCDP <-> dCTP + ADP  (cytosol)

9. 5,10-Methylenetetrahydrofolate,Nadph:Dump C-Methyltransferase (rxn04464_c), EC 2.1.1.148
   5-10-Methylenetetrahydrofolate + dUMP + FADH2 <-> dTMP + FAD + Tetrahydrofolate  (cytosol)

10. ATP:dTMP phosphotransferase (rxn01513_c), EC 2.7.4.12, 2.7.4.13, 2.7.4.9
   ATP + H+ + dTMP <-> ADP + dTDP  (cytosol)

11. Atp:Dtdp Phosphotransferase (rxn01512_c), EC 2.7.4.6
   dTDP + ATP <-> TTP + ADP  (cytosol)

12. P1,P4-Bis(5'-Uridyl)-Tetraphosphate Uridylohydrolase (rxn00714_c), EC 3.6.1.17
   UppppU + H2O -> UTP + H+ + UMP  (cytosol)
   Genes: pas:Pars_2202

13. CTP synthase (rxn33242_c), EC 6.3.4.2
   H2O + ATP + L-Glutamine + UTP -> ADP + Phosphate + L-Glutamate + CTP + 2 H+  (cytosol)
   Genes: gvh:HMPREF9231_0452

14. Utp:Ammonia Ligase (Adp-Forming) (rxn32058_c), EC 6.3.4.2
   ATP + NH3 + UTP -> ADP + Phosphate + CTP + 2 H+  (cytosol)
   Genes: gvh:HMPREF9231_0452

15. Atp:Udp Phosphotransferase (rxn00117_c), EC 2.7.4.6
   ATP + UDP <-> UTP + ADP  (cytosol)

16. Ump Kinase (rxn32095_c), EC 2.7.4.14, 2.7.4.22, 2.7.4.4
   ATP + H+ + UMP <-> ADP + UDP  (cytosol)
   Genes: celh:GXP71_06300

17. OPRT (rxn38243_c), EC 2.4.2.10
   Orotidylic acid + PPi + H+ <-> Orotate + PRPP  (cytosol)
   Genes: bla:BLA_0674

18. UMP diphosphorylase (rxn29942_c), EC 2.4.2.9
   Uracil + PRPP -> UMP + PPi + H+  (cytosol)
   Genes: gvg:HMPREF0421_20089

19. (S)-dihydroorotate:quinone oxidoreductase (rxn31423_c), EC 1.3.5.2
   S-Dihydroorotate + Chinone <-> Quinol + Orotate  (cytosol)
   Genes: gvh:HMPREF9231_1161

20. Cytidylate Kinase (rxn27766_c), EC 2.7.4.14, 2.7.4.25
   ATP + CMP + H+ <-> ADP + CDP  (cytosol)
   Genes: celh:GXP71_06300

21. CARBPSYN-RXN (rxn38060_c), EC 6.3.5.5
   H2O + 2 ATP + L-Glutamine + H2CO3 -> Carbamoylphosphate + 2 ADP + Phosphate + L-Glutamate + 2 H+  (cytosol)
   Genes: haxi:HAALTHF_04080n

Genes: gvg:HMPREF0421_20089, tsm:ASU32_13775, cmr:Cycma_1744, gvg:HMPREF0421_20118, xpo:XPG1_2741, gvg:HMPREF0421_20398, cst:CLOST_0588, pas:Pars_2202, gvh:HMPREF9231_0452, bla:BLA_0674, gvg:HMPREF0421_21333, gva:HMPREF0424_0177, gvh:HMPREF9231_1161, celh:GXP71_06300, haxi:HAALTHF_04080n